Shewanella_sp__NWS_MAG_00001__testmultiplegenomes_RAST_fbamodel_SEED_model (TheMEMOLab/SalmonMicrobialGenomeAtlas_SMGA): D-Glutamine and D-glutamate metabolism
Organism: Shewanella sp.
3 reactions and 3 genes.
The model file names no subsystems; reactions are grouped by the subsystem or pathway that their identifiers have in BiGG, VMH, KEGG or MetaCyc, so a group may be only a fragment of its pathway.

- ATP + L-Alanine + UDP-MurNAc -> ADP + Phosphate + H+ + UDP-N-acetylmuramoyl-L-alanine in the cytosol_0. UDP-N-acetylmuramate:L-alanine ligase (ADP-forming) (EC 6.3.2.8), encoded by Shewanella_sp._NWS_MAG_00001__testmultiplegenomes.RAST.CDS.2472.
- ATP + D-Glutamate + UDP-N-acetylmuramoyl-L-alanine -> ADP + Phosphate + H+ + UDP-N-acetylmuramoyl-L-alanyl-D-glutamate in the cytosol_0. UDP-N-acetylmuramoyl-L-alanine:D-glutamate ligase(ADP-forming) (EC 6.3.2.9), encoded by Shewanella_sp._NWS_MAG_00001__testmultiplegenomes.RAST.CDS.2475.
- L-Glutamate <-> D-Glutamate in the cytosol_0. glutamate racemase (EC 5.1.1.3), encoded by Shewanella_sp._NWS_MAG_00001__testmultiplegenomes.RAST.CDS.105.

Genes: Shewanella_sp._NWS_MAG_00001__testmultiplegenomes.RAST.CDS.2472, Shewanella_sp._NWS_MAG_00001__testmultiplegenomes.RAST.CDS.2475, Shewanella_sp._NWS_MAG_00001__testmultiplegenomes.RAST.CDS.105